A KEGG organism pathway
Organism: Bartonella sp. CDC_skunk
Genes are placed on KEGG's reference pathway by orthology. The organism may not use every step.
Only part of this genome's gene assignments is listed here.

[Reactions]
GTP => 2,5-Diamino-6-(5-phospho-D-ribosylamino)pyrimidin-4(3H)-one. GTP + 4 H2O <=> Formate + 2,5-Diamino-6-(5-phospho-D-ribosylamino)pyrimidin-4(3H)-one + 2 Orthophosphate (R00425, EC 3.5.4.25). Catalysed by 3,4-dihydroxy 2-butanone 4-phosphate synthase / GTP cyclohydrolase II: Bcsk_010170.
D-Ribulose 5-phosphate => L-3,4-Dihydroxybutan-2-one 4-phosphate. D-Ribulose 5-phosphate <=> L-3,4-Dihydroxybutan-2-one 4-phosphate + Formate (R07281, EC 4.1.99.12). Catalysed by 3,4-dihydroxy 2-butanone 4-phosphate synthase / GTP cyclohydrolase II: Bcsk_010170.

The pathway described above: Riboflavin metabolism - Bartonella sp. CDC_skunk
KEGG pathway bars00740
Class: Metabolism > Metabolism of cofactors and vitamins
